One subsystem of AGORA2 Escherichia coli 96 0427, a genome-scale metabolic model of Escherichia coli 96 0427, version 2.01: 27 reactions and 28 genes.

reaction | equation | compartment | EC | gene rule | PMID
1,4-beta-D-Glucan glucohydrolase | cellobiose + H2O → 2 D-glucose | cytosol | 3.2.1.21 | WP_000871478.1 | -
beta-glucosidase (methyl-alpha-D-glucoside) | H2O + alpha-Methyl-D-glucoside ⇌ D-glucose + methanol | cytosol | 3.2.1.21 | WP_000871478.1 | -
beta-glucosidase | H2O + beta-Methylglucoside ⇌ D-glucose + methanol | cytosol | 3.2.1.21 | WP_000871478.1 | -
Maltose phosphorylase | Maltose + phosphate ⇌ beta D-Glucose 1-phosphate + D-glucose | cytosol | 2.4.1.8 | BB96_RS15740 and BB96_RS15740 | -
alpha,alpha-Trehalose:orthophosphate beta-D-glucosyltransferase | phosphate + Trehalose ⇌ beta D-Glucose 1-phosphate + D-glucose | cytosol | 2.4.1.64 | BB96_RS15740 and BB96_RS15740 | -
Sucrose:sucrose 1F-beta-D-fructosyltransferase | 2 Sucrose ⇌ 1F-beta-D-Fructosylsucrose + D-glucose | cytosol | - | BB96_RS19460 or WP_001301736.1 | -
beta-glucoside kinase, cellobiose kinase | ATP + cellobiose → 6-Phospho-beta-D-glucosyl-(1,4)-D-glucose + ADP + H+ | cytosol | - | BB96_RS17775 or WP_001116570.1 | -
glycogen synthase (ADPGlc) | ADP alpha-D-glucoside(2-) → ADP + Glycogen + H+ | cytosol | 2.4.1.21 | BB96_RS05125 | -
glycogen phosphorylase | Glycogen + phosphate → D-Glucose 1-phosphate | cytosol | - | BB96_RS05195 or (WP_000993447.1 or BB96_RS05130 or WP_000081903.1) | -
3 phospho D glyceroyl phosphate alpha D glucose 1 phosphate 6 phosphotransferase | 3-Phospho-D-glyceroyl phosphate + D-Glucose 1-phosphate → 3-Phospho-D-glycerate + Alpha-D-Glucose 1,6-bisphosphate | cytosol | - | BB96_RS02410 | -
D Glucose 1 phosphate D glucose 1 phosphate 6 phosphotransferase irreversible | 2 D-Glucose 1-phosphate + H+ → Alpha-D-Glucose 1,6-bisphosphate + D-glucose | cytosol | - | WP_001301733.1 | -
Maltodextrin phosphorylase (maltopentaose) | maltopentaose + phosphate ⇌ D-Glucose 1-phosphate + Maltotetraose | cytosol | 2.4.1.1 | BB96_RS05195 | -
Maltodextrin phosphorylase (maltohexaose) | Maltohexaose + phosphate ⇌ D-Glucose 1-phosphate + maltopentaose | cytosol | 2.4.1.1 | BB96_RS05195 | -
Maltodextrin phosphorylase (maltoheptaose) | maltoheptaose + phosphate ⇌ D-Glucose 1-phosphate + Maltohexaose | cytosol | 2.4.1.1 | BB96_RS05195 | -
Amylomaltase (maltohexaose) | Maltose + Maltohexaose → D-glucose + maltoheptaose | cytosol | 2.4.1.25 | BB96_RS05200 | -
Amylomaltase (maltopentaose) | Maltose + maltopentaose → D-glucose + Maltohexaose | cytosol | 2.4.1.25 | BB96_RS05200 | -
Amylomaltase (maltotetraose) | Maltose + Maltotetraose → D-glucose + maltopentaose | cytosol | 2.4.1.25 | BB96_RS05200 | -
maltose-6-phosphate hydrolase | H2O + Maltose 6-phosphate → D-Glucose 6-phosphate + D-glucose | cytosol | 3.2.1.122 | BB96_RS03495 | -
alpha,alpha-trehalose-phosphate synthase (UDP-forming) | D-Glucose 6-phosphate + UDPglucose → H+ + alpha,alpha-Trehalose 6-phosphate + UDP | cytosol | 2.4.1.15 | BB96_RS12825 | -
trehalose-6-phosphate hydrolase | H2O + alpha,alpha-Trehalose 6-phosphate → D-Glucose 6-phosphate + D-glucose | cytosol | 3.2.1.93 | BB96_RS00795 | -
trehalose-phosphatase | H2O + alpha,alpha-Trehalose 6-phosphate → phosphate + Trehalose | cytosol | 3.1.3.12 | BB96_RS12820 | -
maltose trehalose isomerase | Trehalose ⇌ Maltose | cytosol | 5.4.99.16 | WP_000064252.1 or BB96_RS07460 | -
Amylomaltase (maltotriose) | Maltose + maltotriose → D-glucose + Maltotetraose | cytosol | 2.4.1.25 | BB96_RS05200 | -
Alpha-Glucosidase | H2O + Maltose → 2 D-glucose | cytosol | 3.2.1.20 | (WP_000695517.1 or WP_000380861.1) or BB96_RS22165 | -
maltose O-acetyltransferase | Acetyl-CoA + Maltose ⇌ Acetyl-maltose + CoA | cytosol | 2.3.1.79 | BB96_RS21865 or WP_000102553.1 | -
Alpha, Alpha-Trehalase | H2O + Trehalose → 2 D-glucose | cytosol | 3.2.1.28 | WP_000934216.1 or BB96_RS04500 | -
UDPglucose Pyrophosphohydrolase | H2O + UDPglucose → D-Glucose 1-phosphate + 2 H+ + UMP | cytosol | 3.6.1.45, 3.6.1.8, 3.6.1.9 | BB96_RS21760 | -

Subsystem: Starch and sucrose metabolism